# Cardiolipin Biosynthesis CL(a-13:0/i-16:0/i-18:0/i-12:0)[rac] (SMP0440105)

Organism: Homo sapiens
Category: Metabolite Pathway / Metabolic

## Summary
Cardiolipin (CL) is an important component of the inner mitochondrial membrane where it constitutes about 20% of the total lipid composition. It is essential for the optimal function of numerous enzymes that are involved in mitochondrial energy metabolism (Wikipedia). Cardiolipin biosynthesis occurs mainly in the mitochondria, but there also exists an alternative synthesis route for CDP-diacylglycerol that takes place in the endoplasmic reticulum. This second route may supplement this pathway. All membrane-localized enzymes are coloured dark green in the image. First, dihydroxyacetone phosphate (or glycerone phosphate) from glycolysis is used by the cytosolic enzyme glycerol-3-phosphate dehydrogenase [NAD(+)] to synthesize sn-glycerol 3-phosphate. Second, the mitochondrial outer membrane enzyme glycerol-3-phosphate acyltransferase esterifies an acyl-group to the sn-1 position of sn-glycerol 3-phosphate to form 1-acyl-sn-glycerol 3-phosphate (lysophosphatidic acid or LPA). Third, the enzyme 1-acyl-sn-glycerol-3-phosphate acyltransferase converts LPA into phosphatidic acid (PA or 1,2-diacyl-sn-glycerol 3-phosphate) by esterifying an acyl-group to the sn-2 position of the glycerol backbone. PA is then transferred to the inner mitochondrial membrane to continue cardiolipin synthesis. Fourth, magnesium-dependent phosphatidate cytidylyltransferase catalyzes the conversion of PA into CDP-diacylglycerol. Fifth, CDP-diacylglycerol--glycerol-3-phosphate 3-phosphatidyltransferase synthesizes phosphatidylglycerophosphate (PGP). Sixth, phosphatidylglycerophosphatase and protein-tyrosine phosphatase dephosphorylates PGP to form phosphatidylglycerol (PG). Last, cardiolipin synthase catalyzes the synthesis of cardiolipin by transferring a phosphatidyl group from a second CDP-diacylglycerol to PG. It requires a divalent metal cation cofactor.

## References
PMID 16678169, PMID 21173190, PMID 22409430, PMID 16460752, PMID 24549054, PMID 7772607, PMID 14702039, PMID 17974005